Membrane Lipid Metabolism in Escherichia coli str. K-12 substr. MG1655
Subsystem of m9-EX_glc__D_e:10.0-EX_met__L_e:8.33Context_Model (extrevaro/e-merlin), a genome-scale metabolic model of Escherichia coli str. K-12 substr. MG1655. It holds 35 reactions and 12 genes.
The model file names no subsystems; reactions are grouped by the subsystem or pathway that their identifiers have in BiGG, VMH, KEGG or MetaCyc, so a group may be only a fragment of its pathway.

reaction | equation | compartment | EC | gene rule | PMID
Acetyl-CoA acyltransferase (hexadecanoyl-CoA), (r) | 3-Oxooctadecanoyl-CoA + Coenzyme A <=> Acetyl-CoA + Palmitoyl-CoA (n-C16:0CoA) | cytosol | - | fadI or fadA | -
Acetyl-CoA C-acetyltransferase | 2 Acetyl-CoA <=> Acetoacetyl-CoA + Coenzyme A | cytosol | 2.3.1.9 | atoB or fadI or fadA | -
3-hydroxyacyl-CoA dehydrogenase (acetoacetyl-CoA) | Acetoacetyl-CoA + H+ + Nicotinamide adenine dinucleotide - reduced <=> (S)-3-Hydroxybutanoyl-CoA + Nicotinamide adenine dinucleotide | cytosol | 1.1.1.35 | fadJ or fadB | -
3-hydroxyacyl-CoA dehydratase (3-hydroxybutanoyl-CoA) | (S)-3-Hydroxybutanoyl-CoA <=> Crotonoyl-CoA + H2O | cytosol | 4.2.1.150, 4.2.1.17, 4.2.1.55 | fadJ or fadB | -
Acyl-CoA dehydrogenase (butanoyl-CoA) | Flavin adenine dinucleotide oxidized + Butanoyl-CoA <=> Flavin adenine dinucleotide reduced + Crotonoyl-CoA | cytosol | 1.3.3.6, 1.3.8.1, 1.3.8.7 | fadE | -
Acetyl-CoA C-acyltransferase (butanoyl-CoA) (r) | Acetyl-CoA + Butanoyl-CoA <=> 3-Oxohexanoyl-CoA + Coenzyme A | cytosol | 2.3.1.16, 2.3.1.9 | fadI or fadA | -
3-hydroxyacyl-CoA dehydrogenase (3-oxohexanoyl-CoA) | 3-Oxohexanoyl-CoA + H+ + Nicotinamide adenine dinucleotide - reduced <=> (S)-3-Hydroxyhexanoyl-CoA + Nicotinamide adenine dinucleotide | cytosol | 1.1.1.211, 1.1.1.35 | fadJ or fadB | -
3-hydroxyacyl-CoA dehydratase (3-hydroxyhexanoyl-CoA) | (S)-3-Hydroxyhexanoyl-CoA <=> H2O + Trans-Hex-2-enoyl-CoA | cytosol | 4.2.1.17, 4.2.1.74 | fadJ or fadB | -
Acyl-CoA dehydrogenase (hexanoyl-CoA) | Flavin adenine dinucleotide oxidized + Hexanoyl-CoA (n-C6:0CoA) <=> Flavin adenine dinucleotide reduced + Trans-Hex-2-enoyl-CoA | cytosol | 1.3.99.3 | fadE | -
Acetyl-CoA C-acyltransferase (hexanoyl-CoA) (r) | Acetyl-CoA + Hexanoyl-CoA (n-C6:0CoA) <=> 3-Oxooctanoyl-CoA + Coenzyme A | cytosol | 2.3.1.9 | fadI or fadA | -
3-hydroxyacyl-CoA dehydrogenase (3-oxooctanoyl-CoA) | 3-Oxooctanoyl-CoA + H+ + Nicotinamide adenine dinucleotide - reduced <=> (S)-3-Hydroxyoctanoyl-CoA + Nicotinamide adenine dinucleotide | cytosol | 1.1.1.211, 1.1.1.35 | fadJ or fadB | -
3-hydroxyacyl-CoA dehydratase (3-hydroxyoctanoyl-CoA) | (S)-3-Hydroxyoctanoyl-CoA <=> H2O + Trans-Oct-2-enoyl-CoA | cytosol | 4.2.1.17, 4.2.1.74 | fadJ or fadB | -
Acyl-CoA dehydrogenase (octanoyl-CoA) | Flavin adenine dinucleotide oxidized + Octanoyl-CoA (n-C8:0CoA) <=> Flavin adenine dinucleotide reduced + Trans-Oct-2-enoyl-CoA | cytosol | 1.3.3.6, 1.3.8.7, 1.3.8.8 | fadE | -
Acetyl-CoA C-acyltransferase (octanoyl-CoA) (r) | Acetyl-CoA + Octanoyl-CoA (n-C8:0CoA) <=> 3-Oxodecanoyl-CoA + Coenzyme A | cytosol | 2.3.1.16, 2.3.1.9 | fadI or fadA | -
3-hydroxyacyl-CoA dehydrogenase (3-oxodecanoyl-CoA) | 3-Oxodecanoyl-CoA + H+ + Nicotinamide adenine dinucleotide - reduced <=> (S)-3-Hydroxydecanoyl-CoA + Nicotinamide adenine dinucleotide | cytosol | 1.1.1.211, 1.1.1.35 | fadJ or fadB | -
3-hydroxyacyl-CoA dehydratase (3-hydroxydecanoyl-CoA) | (S)-3-Hydroxydecanoyl-CoA <=> Trans-Dec-2-enoyl-CoA + H2O | cytosol | 4.2.1.17, 4.2.1.74 | fadJ or fadB | -
Acyl-CoA dehydrogenase (decanoyl-CoA) | Flavin adenine dinucleotide oxidized + Decanoyl-CoA (n-C10:0CoA) <=> Flavin adenine dinucleotide reduced + Trans-Dec-2-enoyl-CoA | cytosol | 1.3.99.3 | fadE | -
Acetyl-CoA C-acyltransferase (decanoyl-CoA) (r) | Acetyl-CoA + Decanoyl-CoA (n-C10:0CoA) <=> 3-Oxododecanoyl-CoA + Coenzyme A | cytosol | 2.3.1.9 | fadI or fadA | -
3-hydroxyacyl-CoA dehydrogenase (3-oxododecanoyl-CoA) | 3-Oxododecanoyl-CoA + H+ + Nicotinamide adenine dinucleotide - reduced <=> (S)-3-Hydroxydodecanoyl-CoA + Nicotinamide adenine dinucleotide | cytosol | 1.1.1.211, 1.1.1.35 | fadJ or fadB | -
3-hydroxyacyl-CoA dehydratase (3-hydroxydodecanoyl-CoA) | (S)-3-Hydroxydodecanoyl-CoA <=> Trans-Dodec-2-enoyl-CoA + H2O | cytosol | 4.2.1.17, 4.2.1.74 | fadJ or fadB | -
Acyl-CoA dehydrogenase (dodecanoyl-CoA) | Flavin adenine dinucleotide oxidized + Dodecanoyl-CoA (n-C12:0CoA) <=> Flavin adenine dinucleotide reduced + Trans-Dodec-2-enoyl-CoA | cytosol | 1.3.3.6, 1.3.8.7, 1.3.8.8 | fadE | -
Acetyl-CoA C-acyltransferase (dodecanoyl-CoA) (r) | Acetyl-CoA + Dodecanoyl-CoA (n-C12:0CoA) <=> 3-Oxotetradecanoyl-CoA + Coenzyme A | cytosol | 2.3.1.16, 2.3.1.9 | fadI or fadA | -
3-hydroxyacyl-CoA dehydrogenase (3-oxotetradecanoyl-CoA) | 3-Oxotetradecanoyl-CoA + H+ + Nicotinamide adenine dinucleotide - reduced <=> (S)-3-Hydroxytetradecanoyl-CoA + Nicotinamide adenine dinucleotide | cytosol | 1.1.1.211, 1.1.1.35 | fadJ or fadB | -
3-hydroxyacyl-CoA dehydratase (3-hydroxytetradecanoyl-CoA) | (S)-3-Hydroxytetradecanoyl-CoA <=> H2O + Trans-Tetradec-2-enoyl-CoA | cytosol | 4.2.1.17, 4.2.1.74 | fadJ or fadB | -
Acyl-CoA dehydrogenase (tetradecanoyl-CoA) | Flavin adenine dinucleotide oxidized + Tetradecanoyl-CoA (n-C14:0CoA) <=> Flavin adenine dinucleotide reduced + Trans-Tetradec-2-enoyl-CoA | cytosol | 1.3.3.6, 1.3.8.7, 1.3.8.8 | fadE | -
Acetyl-CoA C-acyltransferase (tetradecanoyl-CoA) (r) | Acetyl-CoA + Tetradecanoyl-CoA (n-C14:0CoA) <=> 3-Oxohexadecanoyl-CoA + Coenzyme A | cytosol | 2.3.1.155, 2.3.1.16, 2.3.1.9 | fadI or fadA | -
3-hydroxyacyl-CoA dehydrogenase (3-oxohexadecanoyl-CoA) | 3-Oxohexadecanoyl-CoA + H+ + Nicotinamide adenine dinucleotide - reduced <=> (S)-3-Hydroxyhexadecanoyl-CoA + Nicotinamide adenine dinucleotide | cytosol | 1.1.1.211, 1.1.1.35 | fadJ or fadB | -
3-hydroxyacyl-CoA dehydratase (3-hydroxyhexadecanoyl-CoA) | (S)-3-Hydroxyhexadecanoyl-CoA <=> H2O + Trans-Hexadec-2-enoyl-CoA | cytosol | 4.2.1.17, 4.2.1.74 | fadJ or fadB | -
Acyl-CoA dehydrogenase (hexadecanoyl-CoA) | Flavin adenine dinucleotide oxidized + Palmitoyl-CoA (n-C16:0CoA) <=> Flavin adenine dinucleotide reduced + Trans-Hexadec-2-enoyl-CoA | cytosol | 1.3.3.6, 1.3.8.7, 1.3.8.8 | fadE | -
3-cis-2-trans-enoyl-CoA isomerase | Hexadecenoyl-CoA (n-C16:1CoA) <=> Trans-Hexadec-2-enoyl-CoA | cytosol | 5.3.3.8 | fadB | -
Acetyl-CoA carboxylase | Acetyl-CoA + ATP C10H12N5O13P3 + Bicarbonate => ADP C10H12N5O10P2 + Malonyl CoA C24H33N7O19P3S + H+ + Phosphate | cytosol | 6.4.1.2 | accA and accD and accB and accC | -
Malonyl-CoA-ACP transacylase | Acyl carrier protein + Malonyl CoA C24H33N7O19P3S <=> Coenzyme A + Malonyl-[acyl-carrier protein] | cytosol | 2.3.1.-, 2.3.1.0, 2.3.1.39 | fabD and acpP | -
3-cis-2-trans-enoyl-CoA isomerase | Octadecenoyl-CoA (n-C18:1CoA) <=> Trans-Octadec-2-enoyl-CoA | cytosol | 5.3.3.8 | fadB | -
3-hydroxyacyl-CoA dehydratase (3-hydroxyoctadecanoyl-CoA) | (S)-3-Hydroxyoctadecanoyl-CoA <=> Trans-Octadec-2-enoyl-CoA + H2O | cytosol | 4.2.1.134, 4.2.1.17 | fadJ or fadB | -
3-hydroxyacyl-CoA dehydrogenase (3-oxooctadecanoyl-CoA), peroxisomal | 3-Oxooctadecanoyl-CoA + H+ + Nicotinamide adenine dinucleotide - reduced <=> (S)-3-Hydroxyoctadecanoyl-CoA + Nicotinamide adenine dinucleotide | cytosol | 1.1.1.35 | fadJ or fadB | -